SRR9222366.asm1 (Gibbons-Lab/2021_microbiome_course_data): Amino acids and related molecules
Organism: an organism or community that the file does not name
23 reactions and 22 genes.
The model file names no subsystems; reactions are grouped by the subsystem or pathway that their identifiers have in BiGG, VMH, KEGG or MetaCyc, so a group may be only a fragment of its pathway.

1. Tetrahydrodipicolinate acetyltransferase (APATi), EC 2.3.1.-, 2.3.1.89
   Acetyl-CoA + H2O + 2,3,4,5-Tetrahydrodipicolinate <=> N Acetyl L 2 amino 6 oxopimelate + Coenzyme A  (cytosol)
   Genes: k79_3536_7
   Rhea 13085, 13086; KEGG R04364; MetaNetX MNXR95864

2. Acetyl L L diaminopimelate aminotransferase (APTA1i)
   N Acetyl L 2 amino 6 oxopimelate + L-Glutamate => N6 Acetyl LL 2 6 diaminopimelate + 2-Oxoglutarate  (cytosol)
   Genes: k79_8288_1
   MetaNetX MNXR95903

3. N6 acetyl LL 2 6 diaminoheptanedioate amidohydrolase (ADPDA)
   N6 Acetyl LL 2 6 diaminopimelate + H2O <=> LL-2,6-Diaminoheptanedioate + Acetate  (cytosol)
   Genes: k79_2672_12
   MetaNetX MNXR95477

4. Histidinol phosphate transaminase (HSTPTr), EC 2.6.1.9
   L-Glutamate + 3-(Imidazol-4-yl)-2-oxopropyl phosphate <=> 2-Oxoglutarate + L-Histidinol phosphate  (cytosol)
   Genes: k79_5276_16 or k79_8010_3
   Rhea 23744, 23745; KEGG R03243; MetaNetX MNXR95852

5. Ornithine transaminase (ORNTA_1), EC 2.6.1.13
   2-Oxoglutarate + L Ornithine => L-Glutamate 5-semialdehyde + L-Glutamate  (cytosol)
   Genes: k79_1761_3
   Rhea 25160, 25161; KEGG R00667; MetaNetX MNXR102220

6. Ornithine transacetylase (ORNTAC_1), EC 2.3.1.35
   N2-Acetyl-L-ornithine + L-Glutamate <=> N-Acetyl-L-glutamate + L Ornithine  (cytosol)
   Genes: k79_5424_21
   Rhea 15349, 15350; KEGG R02282; MetaNetX MNXR102221

7. Ornithine carbamoyltransferase (OCBT_1), EC 2.1.3.3
   Carbamoyl phosphate + L Ornithine <=> L-Citrulline + H+ + Phosphate  (cytosol)
   Genes: k79_388_5 or k79_7136_2
   Rhea 19513, 19514; KEGG R01398; MetaNetX MNXR102137

8. Arginase (ARGN_1), EC 3.5.3.1
   L-Arginine + H2O => L Ornithine + Urea  (cytosol)
   Genes: k79_1761_2
   Rhea 20569, 20570; KEGG R00551; MetaNetX MNXR95945

9. Dihydroxy acid dehydratase  2 3 dihydroxy 3 methylpentanoate (DHAD3)
   (R)-2,3-Dihydroxy-3-methylpentanoate => R 2 Oxo 3 methylpentanoate + H2O  (cytosol)
   Genes: k79_4639_12
   MetaNetX MNXR97360

10. Isoleucine dehydrogenase (ILEDHr), EC 1.4.1.20, 1.4.1.9
   H2O + L-Isoleucine + Nicotinamide adenine dinucleotide <=> R 2 Oxo 3 methylpentanoate + H+ + Nicotinamide adenine dinucleotide - reduced + Ammonium  (cytosol)
   MetaNetX MNXR100816

11. Imidazole glycerol 3 phosphate synthase (IG3PS_1), EC 2.4.2.-, 4.1.3.-
   L-Glutamine + 5-[(5-phospho-1-deoxyribulos-1-ylamino)methylideneamino]-1-(5-phosphoribosyl)imidazole-4-carboxamide => 5-Amino-1-(5-Phospho-D-ribosyl)imidazole-4-carboxamide + D-erythro-1-(Imidazol-4-yl)glycerol 3-phosphate + L-Glutamate + H+  (cytosol)
   Genes: k79_5855_1 or (k79_5276_12 and k79_5276_14)
   Rhea 24793, 24794; KEGG R04558; MetaNetX MNXR100811

12. Imidazoleglycerol phosphate dehydratase (IGPDH_1), EC 4.2.1.19
   D-erythro-1-(Imidazol-4-yl)glycerol 3-phosphate => H2O + 3-(Imidazol-4-yl)-2-oxopropyl phosphate  (cytosol)
   Genes: k79_5276_15 or k79_8010_2
   Rhea 11040, 11041; KEGG R03457; MetaNetX MNXR100813

13. Imidazolonepropionase (IZPN_1), EC 3.5.2.7
   4-Imidazolone-5-propanoate + H2O => N-Formimidoyl-L-glutamate  (cytosol)
   Genes: k79_4185_3
   Rhea 23660, 23661; KEGG R02288; MetaNetX MNXR100896

14. Phosphoribosyl AMP cyclohydrolase (PRAMPC_1), EC 3.5.4.19
   H2O + 1-(5-Phosphoribosyl)-AMP => 1-(5-Phosphoribosyl)-5-[(5-phosphoribosylamino)methylideneamino]imidazole-4-carboxamide  (cytosol)
   Genes: k79_5276_11
   Rhea 20049, 20050; KEGG R04037; MetaNetX MNXR103154

15. 5 deoxyribos 5 ylhomocysteinase (RHCYS), EC 4.4.1.21
   H2O + S-Ribosyl-L-homocysteine => L-Homocysteine + D-Ribose  (cytosol)
   MetaNetX MNXR104027

16. Sulfinoalanine decarboxylase (SALADC2), EC 4.1.1.15, 4.1.1.29
   L-Cysteate + H+ => CO2 + Taurine  (cytosol)
   Rhea 25221, 25222; KEGG R01682; MetaNetX MNXR101032

17. O succinylhomoserine lyase  methanethiol (SHSL3), EC 4.2.99.9
   Methanethiol + O-Succinyl-L-homoserine => H+ + L-Methionine + Succinate  (cytosol)
   Genes: k79_7428_38
   MetaNetX MNXR104383

18. L methionine R oxide  H2O2 (METSR_R2)
   Hydrogen peroxide + L-Methionine => H2O + L methionine R oxide  (cytosol)
   Genes: k79_4440_17
   MetaNetX MNXR101486

19. L methionine R oxide reductase  trdrd (METSR_R1)
   L methionine R oxide + Reduced thioredoxin => H2O + L-Methionine + Oxidized thioredoxin  (cytosol)
   Genes: k79_4440_17
   MetaNetX MNXR101485

20. L methionine S oxide reductase  H2O2 (METSR_S2)
   Hydrogen peroxide + L-Methionine => H2O + L Methionine S oxide  (cytosol)
   Genes: k79_4440_17
   MetaNetX MNXR101479

21. L methionine S oxide reductase  trdrd (METSR_S1), EC 1.8.4.13, 1.8.4.14
   L Methionine S oxide + Reduced thioredoxin => H2O + L-Methionine + Oxidized thioredoxin  (cytosol)
   Genes: k79_4440_17
   KEGG R02025; MetaNetX MNXR101484

22. Tryptophanase  L cysteine (TRPAS1), EC 4.4.1.1, 4.4.1.28, 4.4.1.8
   L-Cysteine + H2O => Hydrogen sulfide + Ammonium + Pyruvate  (cytosol)
   Genes: k79_4775_1
   Rhea 24931, 24932; KEGG R00782; MetaNetX MNXR96994

23. 2 keto 4 methylthiobutyrate transamination (UNK5)
   2-keto-4-methylthiobutyrate + L-Aspartate => L-Methionine + Oxaloacetate  (cytosol)
   Genes: k79_615_2
   MetaNetX MNXR105129

Genes: k79_2672_12, k79_3536_7, k79_8288_1, k79_1761_2, k79_4639_12, k79_5276_16, k79_8010_3, k79_5855_1, k79_5276_12, k79_5276_14, k79_5276_15, k79_8010_2, k79_4185_3, k79_4440_17, k79_388_5, k79_7136_2, k79_5424_21, k79_1761_3, k79_5276_11, k79_7428_38, k79_4775_1, k79_615_2